Lreu_mlc3 (Lactobacillus_reuteri_MM41A_GEM): Purine and Pyrimidine Biosynthesis
Organism: Limosilactobacillus reuteri
25 reactions and 38 genes.
The model file names no subsystems; reactions are grouped by the subsystem or pathway that their identifiers have in BiGG, VMH, KEGG or MetaCyc, so a group may be only a fragment of its pathway.

1. Phosphoribosylaminoimidazole carboxylase (mutase rxn) (AIRC3), EC 5.4.99.18
   5-amino-1-(5-phospho-D-ribosyl)imidazole-4-carboxylate <=> 5-phosphoribosyl-5-carboxyaminoimidazole  (cytosol)
   Genes: ECM_RS0102385

2. Aspartate carbamoyltransferase (ASPCT), EC 2.1.3.2
   L-Aspartate + Carbamoyl phosphate => N-Carbamoyl-L-aspartate + H+ + Phosphate  (cytosol)
   Genes: (b4244_missing and ECM_RS0102330) or ECM_RS0102330

3. Dihydroorotase (DHORTS), EC 3.5.2.3
   (S)-Dihydroorotate + H2O <=> N-Carbamoyl-L-aspartate + H+  (cytosol)
   Genes: ECM_RS0102335

4. CTP synthase (glutamine) (CTPS2), EC 6.3.4.2
   ATP + L-Glutamine + H2O + UTP => ADP + CTP + L-Glutamate + 2 H+ + Phosphate  (cytosol)
   Genes: ECM_RS0107430 or ECM_RS0104475

5. Dihydoorotic acid dehydrogenase  irreversible (DHORDi), EC 1.3.99.11
   (S)-Dihydroorotate + O2 <=> Hydrogen peroxide + Orotate  (cytosol)
   Genes: (LLMG_RS05610_missing and ECM_RS0102340) or LLMG_RS04850_missing

6. Orotate phosphoribosyltransferase (ORPT), EC 2.4.2.10
   Orotidine 5'-phosphate + Diphosphate <=> Orotate + 5-Phospho-alpha-D-ribose 1-diphosphate  (cytosol)
   Genes: ECM_RS0102350

7. Glutamine phosphoribosyldiphosphate amidotransferase (GLUPRT), EC 2.4.2.14
   L-Glutamine + H2O + 5-Phospho-alpha-D-ribose 1-diphosphate => L-Glutamate + Diphosphate + 5-Phospho-beta-D-ribosylamine  (cytosol)
   Genes: ECM_RS0102420

8. Phosphoribosylglycinamide synthase (PRAGSr), EC 6.3.4.13
   ATP + Glycine + 5-Phospho-beta-D-ribosylamine => ADP + N1-(5-Phospho-D-ribosyl)glycinamide + H+ + Phosphate  (cytosol)
   Genes: ECM_RS0102440

9. Phosphoribosylglycinamide formyltransferase (GARFT), EC 2.1.2.2
   10-Formyltetrahydrofolate + N1-(5-Phospho-D-ribosyl)glycinamide <=> N2-Formyl-N1-(5-phospho-D-ribosyl)glycinamide + H+ + 5,6,7,8-Tetrahydrofolate  (cytosol)
   Genes: ECM_RS0102430

10. phosphoribosylformylglycinamidine synthase (PRFGS), EC 6.3.5.3
   ATP + N2-Formyl-N1-(5-phospho-D-ribosyl)glycinamide + L-Glutamine + H2O => ADP + 2-(Formamido)-N1-(5-phospho-D-ribosyl)acetamidine + L-Glutamate + 2 H+ + Phosphate  (cytosol)
   Genes: ECM_RS0102415 and ECM_RS0102410 and lp_2726_missing

11. Phosphoribosylaminoimidazole synthetase (PRAIS), EC 6.3.3.1
   ATP + 2-(Formamido)-N1-(5-phospho-D-ribosyl)acetamidine => ADP + 5-amino-1-(5-phospho-D-ribosyl)imidazole + H+ + Phosphate  (cytosol)
   Genes: ECM_RS0102425

12. Phosphoribosylaminoimidazole carboxylase (AIRC2), EC 6.3.4.18
   5-amino-1-(5-phospho-D-ribosyl)imidazole + ATP + Bicarbonate => 5-phosphoribosyl-5-carboxyaminoimidazole + ADP + H+ + Phosphate  (cytosol)
   Genes: ECM_RS0102390

13. Phosphoribosylaminoimidazolecarboxamide formyltransferase (AICART), EC 2.1.2.3
   10-Formyltetrahydrofolate + 5-Amino-1-(5-Phospho-D-ribosyl)imidazole-4-carboxamide <=> 5-Formamido-1-(5-phospho-D-ribosyl)imidazole-4-carboxamide + 5,6,7,8-Tetrahydrofolate  (cytosol)
   Genes: ECM_RS0102435

14. IMP cyclohydrolase (IMPC), EC 2.1.2.3, 3.5.4.10
   H2O + IMP <=> 5-Formamido-1-(5-phospho-D-ribosyl)imidazole-4-carboxamide  (cytosol)
   Genes: ECM_RS0102435

15. Orotidine-5'-phosphate decarboxylase (OMPDC), EC 4.1.1.23
   H+ + Orotidine 5'-phosphate => CO2 + UMP  (cytosol)
   Genes: ECM_RS0102345

16. Phosphoribosylaminoimidazolesuccinocarboxamide synthase (PRASCSi), EC 6.3.2.6
   5-amino-1-(5-phospho-D-ribosyl)imidazole-4-carboxylate + L-Aspartate + ATP <=> (S)-2-[5-Amino-1-(5-phospho-D-ribosyl)imidazole-4-carboxamido]succinate + ADP + H+ + Phosphate  (cytosol)
   Genes: ECM_RS0102400

17. Adenylosuccinate lyase (ADSL2r), EC 4.3.2.2
   (S)-2-[5-Amino-1-(5-phospho-D-ribosyl)imidazole-4-carboxamido]succinate => 5-Amino-1-(5-Phospho-D-ribosyl)imidazole-4-carboxamide + Fumarate  (cytosol)
   Genes: ECM_RS0102395

18. YUMP synthetase (YUMPS)
   Alpha-D-Ribose 5-phosphate + Uracil <=> H2O + Pseudouridine 5 phosphate  (cytosol)
   Genes: (ECM_RS0100545 or ECM_RS0103965 or llmg_2518_missing or ECM_RS0100090 or ECM_RS0108870 or ECM_RS0104935 or ECM_RS0103075) or (ECM_RS0108870 or ECM_RS0104935 or ECM_RS0100545 or ECM_RS0103075 or ECM_RS0109855 or lp_1319_missing or ECM_RS0103965 or ECM_RS0100090)

19. Adenylsuccinate lyase (ADSL1r), EC 4.3.2.2
   N6-(1,2-Dicarboxyethyl)-AMP => AMP + Fumarate  (cytosol)
   Genes: ECM_RS0102395

20. Adenylosuccinate synthase (ADSS), EC 6.3.4.4
   L-Aspartate + GTP + IMP => N6-(1,2-Dicarboxyethyl)-AMP + GDP + 2 H+ + Phosphate  (cytosol)
   Genes: ECM_RS0105955

21. Guanylate kinase  GMPdATP (GK2), EC 2.7.4.8
   DATP + GMP <=> DADP + GDP  (cytosol)
   Genes: ECM_RS0108265 or ECM_RS0102540

22. GMP reductase (GMPR), EC 1.7.1.7
   GMP + 2 H+ + NADPH => IMP + NADP+ + Ammonium  (cytosol)
   Genes: ECM_RS0105950

23. IMP dehydrogenase (IMPD), EC 1.1.1.205
   H2O + IMP + NAD+ => H+ + NADH + Xanthosine 5'-phosphate  (cytosol)
   Genes: ECM_RS0102300

24. GMP synthase (GMPS), EC 6.3.5.2
   ATP + Ammonium + Xanthosine 5'-phosphate => AMP + GMP + 2 H+ + Diphosphate  (cytosol)
   Genes: ECM_RS0102645

25. GMP synthase (GMPS2), EC 6.3.5.2
   ATP + L-Glutamine + H2O + Xanthosine 5'-phosphate => AMP + L-Glutamate + GMP + 2 H+ + Diphosphate  (cytosol)
   Genes: ECM_RS0102645 or ECM_RS0101665

Genes: ECM_RS0102395, ECM_RS0105955, ECM_RS0102435, ECM_RS0102390, ECM_RS0102385, b4244_missing, ECM_RS0102330, ECM_RS0107430, ECM_RS0104475, LLMG_RS05610_missing, ECM_RS0102340, LLMG_RS04850_missing, ECM_RS0102335, ECM_RS0102430, ECM_RS0108265, ECM_RS0102540, ECM_RS0102420, ECM_RS0105950, ECM_RS0102645, ECM_RS0101665, ECM_RS0102300, ECM_RS0102345, ECM_RS0102350, ECM_RS0102440, ECM_RS0102425, ECM_RS0102400, ECM_RS0102415, ECM_RS0102410, lp_2726_missing, ECM_RS0100545, ECM_RS0103965, llmg_2518_missing, ECM_RS0100090, ECM_RS0108870, ECM_RS0104935, ECM_RS0103075, ECM_RS0109855, lp_1319_missing